One subsystem of ftinit_iMiceBrain_prerefined (BaloniLab/iMiceBrain), a genome-scale metabolic model of Mus musculus: 24 reactions and 24 genes.

reaction | equation | compartment | EC | gene rule | PMID
Adenosine deaminase | H2O + H+ + Adenosine => Ammonium + Inosine | cytoplasm | 3.5.4.4 | Ada | -
Purine-nucleoside phosphorylase (Inosine) | Orthophosphate + Inosine <=> Hypoxanthine + Alpha-D-Ribose 1-Phosphate | cytoplasm | 2.4.2.1, 2.4.2.15 | Pnp2 or Pnp | -
Purine-nucleoside phosphorylase (Deoxyinosine) | Orthophosphate + Deoxyinosine <=> 2-Deoxy-D-Ribose 1-Phosphate + Hypoxanthine | cytoplasm | 2.4.2.1, 2.4.2.4 | Pnp2 or Pnp | -
Purine-nucleoside phosphorylase (Deoxyadenosine) | Orthophosphate + 2-Deoxyadenosine <=> 2-Deoxy-D-Ribose 1-Phosphate + Adenine | cytoplasm | 2.4.2.1 | Pnp2 or Pnp | -
Purine-nucleoside phosphorylase (Deoxyguanosine) | Orthophosphate + Deoxyguanosine <=> 2-Deoxy-D-Ribose 1-Phosphate + Guanine | cytoplasm | 2.4.2.1, 2.4.2.4 | Pnp2 or Pnp | -
Purine-nucleoside phosphorylase (Guanosine) | Orthophosphate + Guanosine <=> Guanine + Alpha-D-Ribose 1-Phosphate | cytoplasm | 2.4.2.1, 2.4.2.15 | Pnp2 or Pnp | -
Adenosine deaminase, extracellular | H+ + H2O + Adenosine => Inosine + Ammonium | extracellular | 3.5.4.4 | Ada | -
5'-nucleotidase (AMP), lysosome | H2O + AMP => Adenosine + Orthophosphate | lysosome | 3.1.3.5 | Acp2 or Acp3 or Acp6 or Acp5 | -
5'-nucleotidase (GMP), lysosome | H2O + Guanosine-5'-Monophosphate => Guanosine + Orthophosphate | lysosome | 3.1.3.5 | Acp2 or Acp3 or Acp6 or Acp5 | -
Xanthine oxidase | Oxygen + H2O + Hypoxanthine => Hydrogen Peroxide + Xanthine | peroxisome | 1.17.3.2 | Xdh | -
Xanthine dehydrogenase, peroxisomal | NAD+ + H2O + Xanthine => H+ + NADH + Urate | peroxisome | 1.17.1.4 | Xdh | -
Xanthine  oxidase,peroxisomal | Oxygen + H2O + Xanthine => Hydrogen Peroxide + Urate | peroxisome | 1.17.3.2 | Xdh | -
Pyrophosphate phosphohydrolase EC:3.6.1.1 | H2O + Diphosphate => H+ + 2 Orthophosphate | peroxisome | 3.6.1.1 | Lhpp or Ppa2 or Ppa1 | -
Nucleoside diphosphatase  ADP | H2O + ADP => H+ + Orthophosphate + AMP | cytoplasm | 3.1.3, 3.1.3.2, 3.6.1.15 | Entpd1 or Entpd3 or Entpd8 | -
Adenosine 5-monophosphate phosphohydrolase Purine metabolism EC:3.1.3.5 | H2O + AMP => Orthophosphate + Adenosine | mitochondrion | 3.1.3.5 | Nt5c2 or Nt5c1a or Nt5c3 or Nt5c or Nt5e or Nt5c1b or Nt5m | -
ITP Diphosphohydrolase | H2O + Iinosine-5'-Triphosphate <=> H+ + Orthophosphate + Inosine-5'-Diphosphate | extracellular | - | Entpd1 or Entpd3 or Entpd8 | -
Xanthine dehydrogenase | H2O + NAD+ + Xanthine => H+ + NADH + Urate | cytoplasm | 1.17.1.4 | Xdh | -
Peroxidase | Hydrogen Peroxide + Urate <=> 2 H+ + Urea + Alloxan | cytoplasm | - | Tpo or Prdx6 | -
Urate:Oxygen Oxidoreductase | H2O + Oxygen + Urate <=> Hydrogen Peroxide + 5-Hydroxyisourate | cytoplasm | - | Uox | -
RE3352C | H2O + 5-Hydroxyisourate <=> CO2 + Allantoin | cytoplasm | - | - | -
Xanthine  oxidase | H2O + Oxygen + Xanthine => Hydrogen Peroxide + Urate | cytoplasm | 1.17.3.2 | Xdh | -
Facilitated diffusion | ATP [cytoplasm] + Orthophosphate [mitochondrion] => Orthophosphate [cytoplasm] + ATP [mitochondrion] | several | - | - | -
Utilized transport | ADP [cytoplasm] + ATP [peroxisome] <=> ATP [cytoplasm] + ADP [peroxisome] | several | 2.7.4.6 | - | -
5'-nucleotidase (IMP) | H2O + Inosine-5'-Monophosphate => Orthophosphate + Inosine | cytoplasm | 3.1.3.5, 3.1.3.99 | Nt5c2 or Nt5c1b or Nt5c1a or Nt5c3 or Nt5e | -

Subsystem: Purine catabolism